Pyruvate metabolism in an organism or community that the file does not name
Subsystem of Cola (uditakankananonononono/mega27-02-virtual-cell), a genome-scale metabolic model of an organism or community that the file does not name. It holds 12 reactions and 9 genes.
The model file names no subsystems; reactions are grouped by the subsystem or pathway that their identifiers have in BiGG, VMH, KEGG or MetaCyc, so a group may be only a fragment of its pathway.

1. AADb
   Acetate + ATP ⇌ Acetyl-adenylate + Diphosphate  (cytosol)
   Genes: Echvi_1268

2. AADa
   Acetyl-adenylate + CoA ⇌ Acetyl-CoA + AMP  (cytosol)
   Genes: Echvi_1268

3. 2-alpha-Hydroxyethylthiamine diphosphate lipoamide
   Hydroxy ethyl Thiamin diphosphate + Lipoamide ⇌ S-Acetyldihydrolipoamide + Thiamine diphosphate  (cytosol)

4. Acetyl-CoA synthetase, EC 6.2.1.1
   Acetate + ATP + CoA → Acetyl-CoA + AMP + Diphosphate  (cytosol)
   Genes: Echvi_1268

5. Aldose reductase (acetol)
   Acetol cytosol + H+ + NADPH → (S)-Propane-1,2-diol + NADP+  (cytosol)

6. Sodium transport out via ABC system, EC 3.6.3.15, 3.6.3.7
   ATP [cytosol] + H2O [cytosol] + Sodium [cytosol] → ADP [cytosol] + H+ [cytosol] + Sodium [extracellular space] + Phosphate [cytosol]
   Genes: Echvi_0300

7. Alcohol dehydrogenase  reverse rxn  acetaldehyde   ethanol, EC 1.1.1.1, 1.1.1.71
   Acetaldehyde + H+ + NADH ⇌ Ethanol + NAD+  (cytosol)
   Genes: Echvi_0924 or Echvi_3219 or Echvi_4558

8. Alcohol dehydrogenase (ethanol), EC 1.1.1.1, 1.1.1.71
   Ethanol + NAD+ ⇌ Acetaldehyde + H+ + NADH  (cytosol)
   Genes: Echvi_0924 or Echvi_3219

9. D3AIBT
   D-3-Amino-isobutanoate + Pyruvate ⇌ 2-Methyl-3-oxopropanoate + L-Alanine  (cytosol)

10. D-lactate dehydrogenase, EC 1.1.1.28
   D-Lactate + NAD+ ⇌ H+ + NADH + Pyruvate  (cytosol)
   Genes: Echvi_3161 or Echvi_3936

11. MLG
   Reduced glutathione + H+ + Methylglyoxal → S-lactoyl-glutathione  (cytosol)
   Genes: Echvi_1419

12. SLGH
   H2O + S-lactoyl-glutathione → Reduced glutathione + 2 H+ + D-Lactate  (cytosol)
   Genes: Echvi_2293

Genes: Echvi_1268, Echvi_0924, Echvi_3219, Echvi_4558, Echvi_3161, Echvi_3936, Echvi_1419, Echvi_0300, Echvi_2293